Murein Recycling in an organism or community that the file does not name
Subsystem of bin47.mdl (vicru93/Community-scale-metabolic-modelling-in-AD), a genome-scale metabolic model of an organism or community that the file does not name. It holds 6 reactions and 14 genes.
The model file names no subsystems; reactions are grouped by the subsystem or pathway that their identifiers have in BiGG, VMH, KEGG or MetaCyc, so a group may be only a fragment of its pathway.

- H2O + two disacharide linked murein units, tetrapeptide corsslinked tetrapeptide (A2pm->D-ala) (middle of chain) ⇌ two linked disacharide tetrapeptide murein units (uncrosslinked, middle of chain) in the cytosol. murein D,D-endopeptidase (murein4px4p) (periplasm), encoded by bin47.fa_assembly.RAST.CDS.730_mRNA and bin47.fa_assembly.RAST.CDS.726 and bin47.fa_assembly.RAST.CDS.726_mRNA and bin47.fa_assembly.RAST.CDS.730 and bin47.fa_assembly.RAST.CDS.591 and bin47.fa_assembly.RAST.CDS.591_mRNA and bin47.fa_assembly.RAST.CDS.482_mRNA and bin47.fa_assembly.RAST.CDS.727_mRNA and bin47.fa_assembly.RAST.CDS.482 and bin47.fa_assembly.RAST.CDS.727.
- H2O + N-Acetyl-D-glucosamine(anhydrous)N-Acetylmuramyl-tripeptide ⇌ L-alanine-D-glutamate-meso-2,6-diaminoheptanedioate + N-Acetyl-D-glucosamine(anhydrous)N-Acetylmuramic acid in the cytosol. N-Acetyl-D-glucosamine(anhydrous)N-Acetylmuramyl-tripeptide amidase, encoded by bin47.fa_assembly.RAST.CDS.20_mRNA and bin47.fa_assembly.RAST.CDS.17 and bin47.fa_assembly.RAST.CDS.20 and bin47.fa_assembly.RAST.CDS.17_mRNA.
- H2O + 1,6-anhydrous-N-Acetylmuramyl-tripeptide ⇌ L-alanine-D-glutamate-meso-2,6-diaminoheptanedioate + 1,6-anhydrous-N-Acetylmuramate in the cytosol. anhydrous-N-Acetylmuramyl-tripeptide amidase, encoded by bin47.fa_assembly.RAST.CDS.20_mRNA and bin47.fa_assembly.RAST.CDS.17 and bin47.fa_assembly.RAST.CDS.20 and bin47.fa_assembly.RAST.CDS.17_mRNA.
- H2O + 1,6-anhydrous-N-Acetylmuramyl-tetrapeptide ⇌ L-alanine-D-glutamate-meso-2,6-diaminoheptanedioate-D-alanine + 1,6-anhydrous-N-Acetylmuramate in the cytosol. anhydrous-N-Acetylmuramyl-tetrapeptide amidase, encoded by bin47.fa_assembly.RAST.CDS.20_mRNA and bin47.fa_assembly.RAST.CDS.17 and bin47.fa_assembly.RAST.CDS.20 and bin47.fa_assembly.RAST.CDS.17_mRNA.
- H2O + N-Acetyl-D-glucosamine(anhydrous)N-Acetylmuramyl-tetrapeptide ⇌ L-alanine-D-glutamate-meso-2,6-diaminoheptanedioate-D-alanine + N-Acetyl-D-glucosamine(anhydrous)N-Acetylmuramic acid in the cytosol. N-Acetyl-D-glucosamine(anhydrous)N-Acetylmuramyl-tetrapeptide amidase, encoded by bin47.fa_assembly.RAST.CDS.20_mRNA and bin47.fa_assembly.RAST.CDS.17 and bin47.fa_assembly.RAST.CDS.20 and bin47.fa_assembly.RAST.CDS.17_mRNA.
- H2O + three disacharide linked murein units (tetrapeptide crosslinked tetrapeptide (A2pm->D-ala) & tetrapeptide corsslinked tetrapeptide (A2pm->D-ala)) (middle of chain) ⇌ three disacharide linked murein units (tetrapeptide crosslinked tetrapeptide (A2pm->D-ala), one uncrosslinked tetrapaptide) (middle of chain) in the cytosol. murein D,D-endopeptidase (murein4px4px4p) (periplasm), encoded by bin47.fa_assembly.RAST.CDS.730_mRNA and bin47.fa_assembly.RAST.CDS.726 and bin47.fa_assembly.RAST.CDS.726_mRNA and bin47.fa_assembly.RAST.CDS.730 and bin47.fa_assembly.RAST.CDS.591 and bin47.fa_assembly.RAST.CDS.591_mRNA and bin47.fa_assembly.RAST.CDS.482_mRNA and bin47.fa_assembly.RAST.CDS.727_mRNA and bin47.fa_assembly.RAST.CDS.482 and bin47.fa_assembly.RAST.CDS.727.